SRR9220662.asm1 (Gibbons-Lab/2021_microbiome_course_data): Pyrimidine metabolism
Organism: an organism or community that the file does not name
9 reactions and 7 genes.
The model file names no subsystems; reactions are grouped by the subsystem or pathway that their identifiers have in BiGG, VMH, KEGG or MetaCyc, so a group may be only a fragment of its pathway.

1. DCTP deaminase, EC 3.5.4.13
   CTP + H2O + H+ => Ammonium + UTP  (cytosol)
   Genes: k141_60_3

2. RNTR4_2
   Reduced FMN + UTP => DUTP + FMN C17H19N4O9P + H2O  (cytosol)
   Genes: k141_30_31

3. Dihydropyrimidinase, EC 3.5.2.2
   5,6-dihydrouracil + H2O => N-Carbamoyl-beta-alanine + H+  (cytosol)
   Genes: k141_118_112

4. Beta-ureidopropionase, EC 3.5.1.6
   N-Carbamoyl-beta-alanine + H2O + 2 H+ => Beta-Alanine + CO2 + Ammonium  (cytosol)

5. Pyrimidine-nucleoside phosphorylase (cytosine), EC 2.4.2.2
   Cytosine + Alpha-D-Ribose 1-phosphate <=> Cytidine + Phosphate  (cytosol)
   Genes: k141_73_221

6. ITP:cytidine 5'-phosphotransferase, EC 2.7.1.48
   Cytidine + ITP => CMP + H+ + IDP  (cytosol)
   Genes: k141_60_2

7. Pyruvate kinase(5), EC 2.7.1.40
   H+ + IDP + Phosphoenolpyruvate => ITP + Pyruvate  (cytosol)
   Genes: k141_197_247 or k141_197_65

8. Uridine kinase (ITP:Uridine), EC 2.7.1.48
   ITP + Uridine => H+ + IDP + UMP  (cytosol)
   Genes: k141_60_2

9. RNTR3_2
   CTP + Reduced FMN => DCTP + FMN C17H19N4O9P + H2O  (cytosol)
   Genes: k141_30_31

Genes: k141_60_3, k141_118_112, k141_60_2, k141_197_247, k141_197_65, k141_73_221, k141_30_31